Model Exported from COBRA Toolbox (emilpaulitz/PCM): MetaCyc:pentose phosphate pathway (oxidative branch) I
Organism: Arabidopsis thaliana
4 reactions and 10 genes.

1. D-glucose-6-phosphate:NADP+ 1-oxidoreductase (R00835), EC 1.1.1.49
   NADP+ + D-Glucose 6-phosphate -> NADPH + 3 H+, proton + Glucono-delta-lactone-6-phosphate  (chloroplast)
   Genes: H0E87_003184 or H0E87_025036 or lcl_JACEGQ020000001.1_prot_KAH8522450.1_4418 or lcl_JACEGQ020000001.1_prot_KAH8522451.1_4419 or lcl_JACEGQ020000003.1_prot_KAH8512936.1_621 or lcl_JACEGQ020000014.1_prot_KAH8489653.1_1872

2. 6-Phosphogluconolactonase (6PGL_h), EC 3.1.1.31
   H2O, water + Glucono-delta-lactone-6-phosphate -> H+, proton + 6-Phospho-D-gluconate  (chloroplast)
   Genes: H0E87_021737 or H0E87_026328

3. 6PG dehydrogenase (6PGDHNAD_h), EC 1.1.1.44
   NAD+ + 6-Phospho-D-gluconate <-> NADH + CO2, carbon dioxide + Ribulose 5-phosphate  (chloroplast)
   Genes: lcl_JACEGQ020000001.1_prot_KAH8522073.1_4041 or lcl_JACEGQ020000003.1_prot_KAH8513315.1_1000

4. 6PG dehydrogenase (6PGDHNADP_h), EC 1.1.1.44
   NADP+ + 6-Phospho-D-gluconate <-> NADPH + CO2, carbon dioxide + Ribulose 5-phosphate  (chloroplast)
   Genes: lcl_JACEGQ020000001.1_prot_KAH8522073.1_4041 or lcl_JACEGQ020000003.1_prot_KAH8513315.1_1000

Genes: H0E87_003184, H0E87_025036, lcl_JACEGQ020000001.1_prot_KAH8522450.1_4418, lcl_JACEGQ020000001.1_prot_KAH8522451.1_4419, lcl_JACEGQ020000003.1_prot_KAH8512936.1_621, lcl_JACEGQ020000014.1_prot_KAH8489653.1_1872, lcl_JACEGQ020000001.1_prot_KAH8522073.1_4041, lcl_JACEGQ020000003.1_prot_KAH8513315.1_1000, H0E87_021737, H0E87_026328